mut-ms (babakml/FBA_perturbation): Valine, leucine, and isoleucine metabolism
Organism: an organism or community that the file does not name
6 reactions and 6 genes.
The model file names no subsystems; reactions are grouped by the subsystem or pathway that their identifiers have in BiGG, VMH, KEGG or MetaCyc, so a group may be only a fragment of its pathway.

reaction | equation | compartment | EC | gene rule | PMID
valine transaminase | 2-Oxoglutarate + L-Valine <-> L-Glutamate + 3-Methyl-2-oxobutanoate | cytosol | 2.6.1.42 | EF1793 | -
isoleucine transaminase | 2-Oxoglutarate + L-Isoleucine <-> L-Glutamate + (S)-3-Methyl-2-oxopentanoate | cytosol | 2.6.1.42 | EF1793 | -
leucine transaminase | L-Leucine + 2-Oxoglutarate <-> L-Glutamate + 4-Methyl-2-oxopentanoate | cytosol | 2.6.1.42 | EF1793 | -
acetolactate synthase (Also catalyzes ACHBS) | 2 Pyruvate + H+ -> alac_S + CO2 | cytosol | 2.2.1.6 | EF1213 | -
L-threonine deaminase | L-Threonine <-> 2-Oxobutanoate + Ammonium | cytosol | 4.3.1.19 | (EF0098 and EF0099) or (EF2721 and EF2722) | -
2-aceto-2-hydroxybutanoate synthase | Pyruvate + H+ + 2-Oxobutanoate -> CO2 + (S)-2-Aceto-2-hydroxybutanoate | cytosol | 2.2.1.6 | EF1213 | -